iJN1463_irrev (pnnl/ChatGEM): Cofactor and Prosthetic Group Biosynthesis, FeS clusters metabolism
Organism: Pseudomonas putida KT2440
3 reactions and 5 genes.
The model file names no subsystems; reactions are grouped by the subsystem or pathway that their identifiers have in BiGG, VMH, KEGG or MetaCyc, so a group may be only a fragment of its pathway.

reaction | equation | compartment | EC | gene rule | PMID
ISC 2Fe 2S Synthesis | 2 Ferredoxin oxided form 2Fe 2S + 2 Fe2+ + 2 IscS with bound sulfur + IscU scaffold protein → 2 Ferredoxin oxided form 2Fe 2S + 4 H+ + 2 IscS sulfur acceptor protein + IscU with bound [2Fe-2S] cluster | cytosol | - | fdx [PP_0847] and iscA [PP_0844] and (iscS-I [PP_0842] or iscS-II [PP_2435]) and iscU [PP_0843] | -
ISC 2Fe 2S Synthesis II | 2 Ferredoxin oxided form 2Fe 2S + 2 Fe2+ + 2 IscS with bound sulfur + IscU with bound [2Fe-2S] cluster → 2 Ferredoxin oxided form 2Fe 2S + 4 H+ + 2 IscS sulfur acceptor protein + IscU with two bound [2Fe-2S] clusters | cytosol | - | fdx [PP_0847] and iscA [PP_0844] and (iscS-I [PP_0842] or iscS-II [PP_2435]) and iscU [PP_0843] | -
ISC 4Fe 4S Reduction | 2 Ferredoxin oxided form 2Fe 2S + 4 H+ + IscU with two bound [2Fe-2S] clusters → 2 Ferredoxin oxided form 2Fe 2S + IscU with bound [4Fe-4S] cluster | cytosol | - | fdx [PP_0847] and iscU [PP_0843] | -

Genes: fdx, iscA, iscS-I, iscS-II, iscU